One subsystem of AGORA 1.03 Rothia dentocariosa ATCC 17931, a genome-scale metabolic model of Rothia dentocariosa ATCC 17931: 8 reactions and 7 genes.

1. N-acetylneuraminate synthase
   N-acetyl-D-mannosamine + Water + Phosphoenolpyruvate -> N-acetylneuraminate + hydrogenphosphate  (cytosol)
   Genes: g.3274.peg.839

2. CMP Sialic Acid Synthase
   N-acetylneuraminate + CTP -> CMP-N-acetyl-beta-neuraminate(2-) + Diphosphate  (cytosol)
   Genes: g.3274.peg.657

3. Glutamine-Fructose-6-Phosphate Transaminase, EC 2.6.1.16
   D-Fructose 6-phosphate + L-glutamine -> D-Glucosamine 6-phosphate + L-glutamate(1-)  (cytosol)
   Genes: 762948.3.peg.925

4. UDP-N-Acetylglucosamine Diphosphorylase, EC 2.7.7.23
   N-Acetyl-D-glucosamine 1-phosphate + proton + UTP -> Diphosphate + UDP-N-acetyl-alpha-D-glucosamine(2-)  (cytosol)
   Genes: 762948.3.peg.1890

5. UDP-N-Acetylglucosamine 4-Epimerase, EC 5.1.3.2, 5.1.3.7
   UDP-N-acetyl-alpha-D-glucosamine(2-) <-> UDP-N-acetyl-D-galactosamine(2-)  (cytosol)
   Genes: g.3274.peg.635

6. UDP-N-acetylglucosamine acyltransferase, EC 2.3.1.129
   (R)-3-Hydroxytetradecanoyl-[acyl-carrier protein] + UDP-N-acetyl-alpha-D-glucosamine(2-) <-> acyl carrier protein + UDP-3-O-(3-hydroxytetradecanoyl)-N-acetylglucosamine  (cytosol)
   Genes: unknown gene

7. UDP-N-acetylglucosamine 1-carboxyvinyltransferase (EC 2.5.1.7)
   Phosphoenolpyruvate + UDP-N-acetyl-alpha-D-glucosamine(2-) <-> hydrogenphosphate + UDP-N-acetyl-3-O-(1-carboxyvinyl)-D-glucosamine  (cytosol)
   Genes: g.3274.peg.1157

8. UDPgalactopyranose mutase, EC 5.4.99.9
   UDP-D-galactose(2-) -> UDP-D-galacto-1,4-furanose  (cytosol)
   Genes: g.3274.peg.1559

Genes: g.3274.peg.839, g.3274.peg.657, 762948.3.peg.925, g.3274.peg.635, g.3274.peg.1157, 762948.3.peg.1890, g.3274.peg.1559

Subsystem: Aminosugar metabolism